698950.3 (emmamglass/bacterialvaginosis_interactions): genome-scale metabolic model of Gardnerella vaginalis 284V
File 698950.3.sbml in the GitHub repository emmamglass/bacterialvaginosis_interactions.

The model has 791 reactions, 876 metabolites and 414 genes. Metabolites by compartment: cytosol 805, extracellular 71.
The model file names no subsystems; reactions are grouped by the subsystem or pathway that their identifiers have in BiGG, VMH, KEGG or MetaCyc, so a group may be only a fragment of its pathway.

Subsystems (reactions, genes):
- Reactions with no subsystem: 93, 46
- Exchange and demand reactions: 72, 0
- Transport: 64, 0
- Purine metabolism: 61, 56
- Pyrimidine metabolism: 34, 35
- Fatty acid biosynthesis: 33, 6
- Metabolism of xenobiotics by cytochrome P450: 20, 2
- Glycolysis / Gluconeogenesis: 18, 30
- Pentose phosphate pathway: 16, 22
- Galactose metabolism: 15, 16
- Cysteine and methionine metabolism: 15, 16
- Arginine and proline metabolism: 14, 11
- One carbon pool by folate: 14, 9
- Phenylalanine, tyrosine and tryptophan biosynthesis: 14, 13
- Amino sugar and nucleotide sugar metabolism: 12, 12
- Glycine, serine and threonine metabolism: 12, 12
- Nicotinate and nicotinamide metabolism: 11, 14
- Pantothenate and CoA biosynthesis: 11, 6
- Biosynthesis of unsaturated fatty acids: 11, 2
- Porphyrin and chlorophyll metabolism: 10, 11
- Alanine, aspartate and glutamate metabolism: 9, 13
- Starch and sucrose metabolism: 9, 14
- Terpenoid backbone biosynthesis: 9, 7
- Peptidoglycan biosynthesis: 8, 6
- Folate biosynthesis: 8, 5
- Pentose and glucuronate interconversions: 8, 8
- Fructose and mannose metabolism: 8, 8
- Thiamine metabolism: 7, 6
- Glycerolipid metabolism: 7, 8
- Drug metabolism - other enzymes: 7, 6
- Ubiquinone and other terpenoid-quinone biosynthesis: 7, 4
- Glycerophospholipid metabolism: 7, 6
- Phenylalanine metabolism: 6, 8
- Streptomycin biosynthesis: 6, 11
- Tyrosine metabolism: 5, 5
- Propanoate metabolism: 5, 6
- Sphingolipid metabolism: 5, 8
- Drug metabolism - cytochrome P450: 4, 2
- Selenocompound metabolism: 4, 10
- Aminobenzoate degradation: 4, 4
- Pyruvate metabolism: 4, 4
- Valine, leucine and isoleucine degradation: 4, 3
- Vitamin B6 metabolism: 4, 2
- Riboflavin metabolism: 4, 3
- Primary bile acid biosynthesis: 4, 1
- Chloroalkane and chloroalkene degradation: 3, 3
- Lysine biosynthesis: 3, 6
- Taurine and hypotaurine metabolism: 3, 2
- Carbon fixation in photosynthetic organisms: 3, 4
- D-Glutamine and D-glutamate metabolism: 3, 4
- Nitrogen metabolism: 3, 5
- Glyoxylate and dicarboxylate metabolism: 3, 4
- Valine, leucine and isoleucine biosynthesis: 3, 3
- Biotin metabolism: 2, 2
- Naphthalene degradation: 2, 2
- Fatty Acid Degradation: 2, 3
- Tryptophan metabolism: 2, 3
- D-Alanine metabolism: 2, 5
- Citrate cycle (TCA cycle): 2, 3
- Inositol phosphate metabolism: 2, 1
- Butanoate metabolism: 2, 2
- Aminoacyl-tRNA biosynthesis: 2, 4
- Methane metabolism: 2, 2
- Fatty acid elongation: 2, 2
- Glutathione metabolism: 2, 1
- Cyanoamino acid metabolism: 2, 1
- Carotenoid biosynthesis: 2, 0
- hypotaurine degradation: 2, 0
- pyoverdine I biosynthesis: 2, 0
- fructoselysine and psicoselysine degradation: 2, 0
- Retinol metabolism: 1, 1
- Styrene degradation: 1, 2
- S-methyl-5'-thioadenosine degradation III: 1, 1
- Glycosphingolipid biosynthesis - ganglio series: 1, 4
- glycerol degradation V: 1, 1
- superpathway of seleno-compound metabolism: 1, 2
- Chlorocyclohexane and chlorobenzene degradation: 1, 1
- Biosynthesis of ansamycins: 1, 2
- cyanate degradation: 1, 1
- Butirosin and neomycin biosynthesis: 1, 1
- molybdenum cofactor biosynthesis: 1, 3
- Steroid hormone biosynthesis: 1, 1
- Synthesis and degradation of ketone bodies: 1, 1
- Sulfur metabolism: 1, 1
- Histidine metabolism: 1, 1
- phenazine-1-carboxylate biosynthesis: 1, 1
- Ascorbate and aldarate metabolism: 1, 1
- Phenylpropanoid biosynthesis: 1, 1
- lactose degradation II: 1, 3
- enterobacterial common antigen biosynthesis: 1, 1
- Limonene and pinene degradation: 1, 1
- Caprolactam degradation: 1, 1
- L-methionine biosynthesis IV (archaea): 1, 0
- assimilatory sulfate reduction II: 1, 0
- ajugose biosynthesis I (galactinol-dependent): 1, 0
- poly(ribitol phosphate) wall teichoic acid biosynthesis I (B. subtilis): 1, 0
- beta-Alanine metabolism: 1, 0
- indole-3-acetate degradation: 1, 0
- hydrogen production I: 1, 0
- iron reduction and absorption: 1, 0

Biomass reaction Biomass Reaction: 0.4 Protein biosynthesis + 0.15 RNA transcription + 0.05 DNA replication + 0.05 Lipid + 0.2 Cell Wall polymer + 0.2 Cofactor Pool + 20 H2O + 20 ATP => Biomass + 20 ADP + 20 Phosphate